Peptidoglycan biosynthesis in Robinsoniella peoriensis
Subsystem of 180332.6 (emmamglass/ProbioticsAndWomensHealth), a genome-scale metabolic model of Robinsoniella peoriensis. It holds 7 reactions and 12 genes.
The model file names no subsystems; reactions are grouped by the subsystem or pathway that their identifiers have in BiGG, VMH, KEGG or MetaCyc, so a group may be only a fragment of its pathway.
Gene identifiers with a prefix, such as ibu:IB211_00151, appear to be sequence matches in KEGG and can belong to other species.

reaction | equation | compartment | EC | gene rule | PMID
rxn02009_c: Udp-N-Acetylmuramoyl-L-Alanyl-D-Glutamate:L-Lysine Gamma-Ligase (Adp-Forming) | L-Lysine + UDP-N-acetylmuramoyl-L-alanyl-D-glutamate + ATP → UDP-N-acetylmuramoyl-L-alanyl-D-glutamyl-L-lysine + ADP + Phosphate + H+ | cytosol | 6.3.2.7 | ibu:IB211_00151 | -
rxn03140_c: Udp-N-Acetylmuramoyl-L-Alanyl-D-Glutamyl-L-Lysine:Alanyl-D-Alanine Ligase (Adp-Forming) | UDP-N-acetylmuramoyl-L-alanyl-D-glutamyl-L-lysine + ATP + Ala-Ala ⇌ UDP-N-acetylmuramoyl-L-alanyl-D-glutamyl-L-lysyl-D-alanyl-D-alanine + ADP + Phosphate + H+ | cytosol | 6.3.2.10 | slac:SKTS_14590 or blau:DQQ01_01945 or halk:CUU95_12670 or hmo:HM1_1592 | -
rxn03901_c: Undecaprenyl-diphosphate phosphohydrolase | Bactoprenyl diphosphate + H2O → Phosphate + 2 H+ + Undecaprenylphosphate | cytosol | 3.6.1.27 | spoa:EQM13_00480 or pseb:EOK75_10295 or rim:ROI_22570 or erm:EYR00_09715 | -
rxn03903_c: Udpmurac(Oyl-L-Ala-D-Gamma-Glu-L-Lys-D-Ala-D-Ala):Undecaprenyl-Phosphate Phospho-N-Acetylmuramoyl-Pentapeptide-Transferase | UDPMurAc(oyl-L-Ala-D-gamma-Glu-L-Lys-D-Ala-D-Ala) + Undecaprenylphosphate ⇌ MurAc(oyl-L-Ala-D-gamma-Glu-L-Lys-D-Ala-D-Ala)-diphospho- undecaprenol + UMP | cytosol | 2.7.8.13 | rgn:RGna_05070 | -
rxn03904_c: Udp-N-Acetylmuramoyl-L-Alanyl-Gamma-D-Glutamyl-Meso-2,6-Diaminopimeloyl-D-Alanyl-D-Alanine:Undecaprenyl-Phosphate Phospho-N-Acetylmuramoyl-Pentapeptide-Transferase | Undecaprenylphosphate + UDP-N-acetylmuramoyl-L-alanyl-D-glutamyl-6-carboxy-L-lysyl-D-alanyl- D-alanine ⇌ Undecaprenyl-diphospho-N-acetylmuramoyl-L-alanyl-D-glutamyl-meso-2-6-diaminopimeloyl-D-alanyl-D-alanine + UMP | cytosol | 2.7.8.13 | rgn:RGna_05070 | -
rxn03408_c: Udp-N-Acetyl-D-Glucosamine:Undecaprenyl-Diphospho-N-Acetylmuramoyl-L-Alanyl-Gamma-D-Glutamyl-Meso-2,6-Diaminopimeloyl-D-Alanyl-D-Alanine 4-Beta-N-Acetylglucosaminlytransferase | Undecaprenyl-diphospho-N-acetylmuramoyl-L-alanyl-D-glutamyl-meso-2-6-diaminopimeloyl-D-alanyl-D-alanine + UDP-N-acetylglucosamine ⇌ Undecaprenyl-diphospho-N-acetylmuramoyl--N-acetylglucosamine-L-ala-D-glu-meso-2-6-diaminopimeloyl-D-ala-D-ala + UDP | cytosol | 2.4.1.227 | bhan:CGC63_13710 or lxy:O159_16300 | -
rxn03933_c: Udp-N-Acetyl-D-Glucosamine:N-Acetyl-Alpha-D-Muramyl(Oyl-L-Ala-Gamma-D-Glu-L-Lys-D-Ala-D-Ala)-Diphosphoundecaprenol 4-Beta-N-Acetylglucosaminlytransferase | UDP-N-acetylglucosamine + MurAc(oyl-L-Ala-D-gamma-Glu-L-Lys-D-Ala-D-Ala)-diphospho- undecaprenol ⇌ Undecaprenyl-diphospho-N-acetylmuramoyl-(N-acetylglucosamine)-L-alanyl-gamma-D-glutamyl-L-lysyl-D-alanyl-D-alanine + UDP | cytosol | 2.4.1.227 | bhan:CGC63_13710 or lxy:O159_16300 | -

Genes: slac:SKTS_14590, blau:DQQ01_01945, halk:CUU95_12670, hmo:HM1_1592, ibu:IB211_00151, spoa:EQM13_00480, pseb:EOK75_10295, rim:ROI_22570, erm:EYR00_09715, rgn:RGna_05070, bhan:CGC63_13710, lxy:O159_16300